One subsystem of AGORA2 Acinetobacter baumannii AB 2007 16 27 01, a genome-scale metabolic model of Acinetobacter baumannii AB 2007 16 27 01, version 2.01: 7 reactions and 9 genes.

1. N-acetylglutamate synthase, EC 2.3.1.1
   Acetyl-CoA + L-glutamate → N-acetyl-L-glutamate(2-) + CoA + H+  (cytosol)
   Genes: 1221254.3.2262_19_1.peg or 1221254.3.2262_19_1.peg or 1221254.3.398_1.peg or 1221254.3.483_1.peg

2. Acetylornithine deacetylase, reversible, EC 3.5.1.14, 3.5.1.16
   N(2)-acetyl-L-ornithine + H2O ⇌ Acetate + Ornithine  (cytosol)
   Genes: 1221254.3.1192_10.peg or 1221254.3.1485_10.peg or 1221254.3.1645_8.peg or 1221254.3.3279_14.peg

3. ornithine carbamoyltransferase, EC 2.1.3.3
   Carbamoyl phosphate + Ornithine ⇌ L-citrulline + H+ + phosphate  (cytosol)
   Genes: 1221254.3.1596_21.peg

4. Ornithine Decarboxylase, EC 4.1.1.17
   H+ + Ornithine → CO2 + Putrescine  (cytosol)

5. Spermidine Synthase, EC 2.5.1.16
   S-Adenosylmethioninamine + Putrescine → 5-Methylthioadenosine + H+ + Spermidine  (cytosol)

6. N-acetyl-g-glutamyl-phosphate reductase, EC 1.2.1.38
   2-acetamido-5-oxopentanoate + NADP+ + phosphate ⇌ N-acetyl-L-gamma-glutamyl phosphate(3-) + H+ + NADPH  (cytosol)
   Genes: 1221254.3.1330.peg

7. L-Glutamate 5-Semialdehyde Dehydratase (Spontaneous)
   L-Glutamate 5-semialdehyde → 1-Pyrroline-5-carboxylate + H2O + H+  (cytosol)

Genes: 1221254.3.2262_19_1.peg, 1221254.3.398_1.peg, 1221254.3.483_1.peg, 1221254.3.1192_10.peg, 1221254.3.1485_10.peg, 1221254.3.1645_8.peg, 1221254.3.3279_14.peg, 1221254.3.1330.peg, 1221254.3.1596_21.peg

Subsystem: Urea cycle